1196186.3 (emmamglass/PATHGENN): Glycolysis / Gluconeogenesis
Organism: Listeria monocytogenes serotype 1/2a str. 08-7669
31 reactions and 68 genes.
The model file names no subsystems; reactions are grouped by the subsystem or pathway that their identifiers have in BiGG, VMH, KEGG or MetaCyc, so a group may be only a fragment of its pathway.
Identifiers like lmo:lmo2458 are KEGG genes, often of other species, which seem to stand in for this genome's matching genes.

- ATP + 3-Phosphoglycerate ⇌ ADP + 1,3-Bisphospho-D-glycerate in the cytosol. 3-PGK (EC 2.7.2.3), encoded by lmo:lmo2458 or dsd:GD606_04755.
- NAD + Phosphate + Glyceraldehyde3-phosphate ⇌ NADH + H+ + 1,3-Bisphospho-D-glycerate in the cytosol. 3-phosphoglyceraldehyde dehydrogenase (EC 1.2.1.12, 1.2.1.59), encoded by xyk:GT347_12830 or lmn:LM5578_2654.
- L-Lactate + NAD ⇌ NADH + Pyruvate + H+ in the cytosol. (S)-Lactate:NAD+ oxidoreductase (EC 1.1.1.27), encoded by lmo:lmo1534 or lmn:LM5578_1814 or tvu:AB849_006125 or lmo:lmo0210.
- 2 Oxidizedferredoxin + CoA + Pyruvate ⇌ 2 Reducedferredoxin + CO2 + Acetyl-CoA + H+ in the cytosol. pyruvate synthase (EC 1.2.7.-, 1.2.7.1), encoded by lmo:lmo0829.
- Acetyl-CoA + Dihydrolipoamide ⇌ CoA + S-Acetyldihydrolipoamide in the cytosol. DIHYDLIPACETRANS-RXN (EC 2.3.1.12), encoded by lmn:LM5578_1137.
- Lipoamide + 2-Hydroxyethyl-ThPP ⇌ TPP + S-Acetyldihydrolipoamide in the cytosol. 2-(alpha-Hydroxyethyl)thiamine diphosphate:lipoamide (EC 1.2.4.1), encoded by lmo:lmo1053 or lmo:lmo1052.
- Pyruvate + TPP + H+ → CO2 + 2-Hydroxyethyl-ThPP in the cytosol. pyruvate dehydrogenase E1 component alpha subunit (EC 1.2.4.1, 2.2.1.6, 4.1.1.1), encoded by lmn:LM5578_2185 or lmo:lmo1053 or lmo:lmo1985 or lmn:LM5578_2208 or lmo:lmo1052.
- ADP + Phosphoenolpyruvate + H+ ⇌ ATP + Pyruvate in the cytosol. ATP:pyruvate 2-O-phosphotransferase (EC 2.7.1.40), encoded by lmo:lmo1570.
- ATP + ALPHA-D-GLUCOSE ⇌ ADP + H+ + 6-O-phosphonato-alpha-D-glucopyranose in the cytosol. ATP:alpha-D-glucose 6-phosphotransferase (EC 2.7.1.1, 2.7.1.2), encoded by lmo:lmo1339 or masw:AM586_23275 or bce:BC0441 or fmo:C4N19_01680 or myl:C3E77_01360 or bgl:bglu_1g08040 or lmot:LMOSLCC2540_0038 or aqt:FN924_15425 or miu:ABE85_02535 or lch:Lcho_3330 or cbe:Cbei_4565 or rdp:RD2015_3675 or gym:GYMC10_4090.
- 6-O-phosphonato-alpha-D-glucopyranose ⇌ 6-O-phosphonato-beta-D-fructofuranose in the cytosol. RXN-6182 (EC 5.3.1.9), encoded by lmo:lmo2367 or erd:G7062_03030.
- ATP + 6-O-phosphonato-beta-D-fructofuranose ⇌ ADP + H+ + 1,6-di-O-phosphonato-beta-D-fructofuranose in the cytosol. 6-phosphofructokinase (EC 2.7.1.11), encoded by lmo:lmo1571.
- 1,6-di-O-phosphonato-beta-D-fructofuranose ⇌ Glycerone-phosphate + Glyceraldehyde3-phosphate in the cytosol. 1,6-Diphosphofructose aldolase (EC 4.1.2.13), encoded by lmo:lmo2134 or lmn:LM5578_0394 or lmo:lmo2133.
- Glyceraldehyde3-phosphate ⇌ Glycerone-phosphate in the cytosol. Triosephosphate Isomerase (EC 5.3.1.1), encoded by lmn:LM5578_0381 or lmn:LM5578_2652.
- H2O + 1,6-di-O-phosphonato-beta-D-fructofuranose ⇌ Phosphate + 6-O-phosphonato-beta-D-fructofuranose in the cytosol. D-fructose 1,6-diphosphatase (EC 3.1.3.11), encoded by lmo:lmo0830.
- Protein N-pros-phosphohistidine + ALPHA-D-GLUCOSE ⇌ Protein histidine + 6-O-phosphonato-alpha-D-glucopyranose in the cytosol. Protein-N(pai)-phosphohistidine:sugar N(pai)-phosphotransferase (EC 2.7.1.69), encoded by lmn:LM5578_1099.
- Salicin + Protein N-pros-phosphohistidine ⇌ Salicin-6P + Protein histidine in the cytosol. Protein-N(pai)-phosphohistidine:sugar N(pai)-phosphotransferase (EC 2.7.1.69), encoded by lmn:LM5578_1099.
- Salicin-6P + H2O ⇌ Saligenin + beta-D-Glucose 6-phosphate in the cytosol. Salicin 6-phosphate glucohydrolase (EC 3.2.1.86), encoded by lmn:LM5578_0305 or lmn:LM5578_0087 or lmn:LM5578_0097 or lmn:LM5578_0549 or lmo:lmo0018 or lmo:lmo0574 or lmo:lmo0739 or lmoe:BN418_0341 or lmo:lmo0536 or lmn:LM5578_0316 or sof:NCTC11214_02786 or lmn:LM5578_0998 or lmn:LM5578_0357.
- Arbutin-6P + H2O ⇌ Quinol + beta-D-Glucose 6-phosphate in the cytosol. Arbutin 6-phosphate glucohydrolase (EC 3.2.1.86), encoded by lmn:LM5578_0305 or lmn:LM5578_0087 or lmn:LM5578_0097 or lmn:LM5578_0549 or lmo:lmo0018 or lmo:lmo0574 or lmo:lmo0739 or lmoe:BN418_0341 or lmo:lmo0536 or lmn:LM5578_0316 or sof:NCTC11214_02786 or lmn:LM5578_0998 or lmn:LM5578_0357.
- ATP + beta-D-Glucose ⇌ ADP + H+ + beta-D-Glucose 6-phosphate in the cytosol. Glucokinase (EC 2.7.1.1, 2.7.1.2), encoded by lmo:lmo1339 or masw:AM586_23275 or bce:BC0441 or fmo:C4N19_01680 or myl:C3E77_01360 or bgl:bglu_1g08040 or lmot:LMOSLCC2540_0038 or aqt:FN924_15425 or miu:ABE85_02535 or lch:Lcho_3330 or cbe:Cbei_4565 or rdp:RD2015_3675 or gym:GYMC10_4090.
- D-glucose-6-phosphate ⇌ beta-D-Glucose 6-phosphate in the cytosol. Glucose-6-Phosphate Isomerase (EC 5.1.3.15, 5.3.1.9), encoded by lmo:lmo2367 or erd:G7062_03030.
- beta-D-Glucose 6-phosphate ⇌ D-fructose-6-phosphate in the cytosol. Glucose-6-Phosphate Isomerase (EC 5.3.1.9), encoded by lmo:lmo2367 or erd:G7062_03030.
- Ursin + Protein N-pros-phosphohistidine ⇌ Arbutin-6P + Protein histidine in the cytosol. Protein-N(pai)-phosphohistidine:sugar N(pai)-phosphotransferase (EC 2.7.1.69), encoded by lmn:LM5578_1099.
- D-Glucose ⇌ beta-D-Glucose in the cytosol. Aldose 1-epimerase (EC 5.1.3.3), encoded by synp:Syn7502_02178 or lmn:LM5578_2671.
- 3-Phosphoglycerate ⇌ 2-Phospho-D-glycerate in the cytosol. 2-Phospho-D-glycerate 2,3-phosphomutase (EC 5.4.2.1, 5.4.2.11, 5.4.2.12), encoded by strs:SSAL8618_05235 or lmn:LM5578_2651 or lmn:LM5578_2408.
- 2-Phospho-D-glycerate ⇌ H2O + Phosphoenolpyruvate in the cytosol. 14-3-2-protein (EC 4.2.1.11), encoded by lmo:lmo2455.
- Oxaloacetate + GTP ⇌ CO2 + GDP + Phosphoenolpyruvate in the cytosol. Gtp:Oxaloacetate Carboxy-Lyase (Adding Gtp;Phosphoenolpyruvate-Forming) (EC 4.1.1.32), encoded by tbm:BK010_04020.
- Dihydrolipoamide-E + NAD ⇌ Enzyme N6-(lipoyl)lysine + NADH + H+ in the cytosol. Enzyme N6-(Dihydrolipoyl)Lysine:Nad+ Oxidoreductase; Dihydrolipoyl Dehydrogenase (EC 1.8.1.4), encoded by lmn:LM5578_1511 or lmo:lmo1055.
- Ethanol + NAD ⇌ NADH + H+ + Acetaldehyde in the cytosol. ALCOHOL-DEHYDROG-RXN (EC 1.1.1.1, 1.1.1.71), encoded by reh:H16_B1699 or btw:BF38_4662 or lmo:lmo1634.
- ATP + CoA + Acetate → PPi + AMP + Acetyl-CoA + H+ in the cytosol. Acetyl-Coa Synthetase (EC 6.2.1.1), encoded by lmn:LM5578_0140 or llm:llmg_0627.
- Oxaloacetate + ITP → CO2 + Phosphoenolpyruvate + IDP in the cytosol. Itp:Oxaloacetate Carboxy-Lyase (Adding Itp; Phosphoenolpyruvate-Forming) (EC 4.1.1.32), encoded by tbm:BK010_04020.
- Glucose-1-phosphate ⇌ D-glucose-6-phosphate in the cytosol. Phosphoglucomutase (EC 5.4.2.2, 5.4.2.5), encoded by salx:SALLE_v1c03860 or lmn:LM5578_2670.

Genes: lmo:lmo2458, dsd:GD606_04755, lmn:LM5578_0305, lmn:LM5578_0087, lmn:LM5578_0097, lmn:LM5578_0549, lmo:lmo0018, lmo:lmo0574, lmo:lmo0739, lmoe:BN418_0341, lmo:lmo0536, lmn:LM5578_0316, sof:NCTC11214_02786, lmn:LM5578_0998, lmn:LM5578_0357, xyk:GT347_12830, lmn:LM5578_2654, lmo:lmo1534, lmn:LM5578_1814, tvu:AB849_006125, lmo:lmo0210, lmo:lmo1339, masw:AM586_23275, bce:BC0441, fmo:C4N19_01680, myl:C3E77_01360, bgl:bglu_1g08040, lmot:LMOSLCC2540_0038, aqt:FN924_15425, miu:ABE85_02535, lch:Lcho_3330, cbe:Cbei_4565, rdp:RD2015_3675, gym:GYMC10_4090, synp:Syn7502_02178, lmn:LM5578_2671, strs:SSAL8618_05235, lmn:LM5578_2651, lmn:LM5578_2408, lmo:lmo0829, lmo:lmo2367, erd:G7062_03030, lmo:lmo2134, lmn:LM5578_0394, lmo:lmo2133, lmn:LM5578_1511, lmo:lmo1055, lmo:lmo1570, lmn:LM5578_0381, lmn:LM5578_2652, reh:H16_B1699, btw:BF38_4662, lmo:lmo1634, lmo:lmo1571, lmn:LM5578_2185, lmo:lmo1053, lmo:lmo1985, lmn:LM5578_2208, lmo:lmo1052, lmo:lmo0830, lmn:LM5578_0140, llm:llmg_0627, lmn:LM5578_1099, tbm:BK010_04020, salx:SALLE_v1c03860, lmn:LM5578_2670, lmn:LM5578_1137, lmo:lmo2455